Murein Recycling in an organism or community that the file does not name
Subsystem of SRR9274822.asm1 (Gibbons-Lab/2021_microbiome_course_data), a genome-scale metabolic model of an organism or community that the file does not name. It holds 13 reactions and 8 genes.
The model file names no subsystems; reactions are grouped by the subsystem or pathway that their identifiers have in BiGG, VMH, KEGG or MetaCyc, so a group may be only a fragment of its pathway.

- N-Acetyl-D-glucosamine + ATP => N-Acetyl-D-glucosamine 6-phosphate + ADP + H+ in the cytosol. N-acetylglucosamine kinase (EC 2.7.1.59), no gene assigned.
- D-Alanyl-D-alanine + H2O => 2 D-Alanine in the cytosol. D-alanine-D-alanine dipeptidase (EC 3.4.13.22), encoded by k141_55_5.
- L-alanine-L-glutamate + H2O => L-Alanine + L-Glutamate in the cytosol. L-alanyl-gamma-L-glutamate peptidase (EC 3.4.13.18), no gene assigned.
- H2O + Two disacharide linked murein units, tripeptide crosslinked tetrapeptide (A2pm->D-ala) (middle of chain) => Two linked disacharide tetrapeptide and tripeptide murein units (uncrosslinked, middle of chain) in the periplasm. Murein D,D-endopeptidase (murein3px4p) (periplasm), no gene assigned.
- Two linked disacharide tetrapeptide and tripeptide murein units (uncrosslinked, middle of chain) => N-Acetyl-D-glucosamine(anhydrous)N-Acetylmuramyl-tripeptide + N-Acetyl-D-glucosamine(anhydrous)N-Acetylmuramyl-tetrapeptide in the periplasm. Murein lytic transglycosylase (murein4p3p) (periplasm), no gene assigned.
- N-Acetyl-D-glucosamine(anhydrous)N-Acetylmuramyl-tripeptide + H2O => L-alanine-D-glutamate-meso-2,6-diaminoheptanedioate + N-Acetyl-D-glucosamine(anhydrous)N-Acetylmuramic acid in the periplasm. N-Acetyl-D-glucosamine(anhydrous)N-Acetylmuramyl-tripeptide amidase (periplasm), no gene assigned.
- L-alanine-D-glutamate-meso-2,6-diaminoheptanedioate [periplasm] + ATP [cytosol] + H2O [cytosol] => L-alanine-D-glutamate-meso-2,6-diaminoheptanedioate [cytosol] + ADP [cytosol] + H+ [cytosol] + Phosphate [cytosol]. Tripeptide (LalaDgluMdap) transport via ABC system (periplasm), encoded by k141_56_154 or (k141_13_5 and k141_43_50 and k141_43_53) or (k141_13_5 and k141_43_50 and k141_56_154) or (k141_13_5 and k141_56_116 and k141_56_154) or (k141_43_49 and k141_43_50 and k141_56_154).
- L-alanine-D-glutamate-meso-2,6-diaminoheptanedioate + ATP + UDP-N-acetylmuramate => ADP + H+ + Phosphate + UDP-N-acetylmuramoyl-L-alanyl-D-gamma-glutamyl-meso-2,6-diaminopimelate in the cytosol. UDP-N-acetylmuramate:L-alanyl-gamma-D-glutamyl-meso-diaminopimelate ligase, encoded by k141_42_12.
- N-Acetyl-D-glucosamine(anhydrous)N-Acetylmuramyl-tetrapeptide + H2O => L-alanine-D-glutamate-meso-2,6-diaminoheptanedioate-D-alanine + N-Acetyl-D-glucosamine(anhydrous)N-Acetylmuramic acid in the periplasm. N-Acetyl-D-glucosamine(anhydrous)N-Acetylmuramyl-tetrapeptide amidase (periplasm), no gene assigned.
- L-alanine-D-glutamate-meso-2,6-diaminoheptanedioate-D-alanine [periplasm] + ATP [cytosol] + H2O [cytosol] => L-alanine-D-glutamate-meso-2,6-diaminoheptanedioate-D-alanine [cytosol] + ADP [cytosol] + H+ [cytosol] + Phosphate [cytosol]. Tetrapeptide (LalaDgluMdapDala) transport via ABC system (periplasm), encoded by k141_56_154 or (k141_43_50 and k141_56_154) or (k141_43_49 and k141_43_50 and k141_43_53) or (k141_43_49 and k141_43_50 and k141_56_154) or (k141_43_49 and k141_56_116 and k141_56_154).
- L-alanine-D-glutamate-meso-2,6-diaminoheptanedioate-D-alanine + ATP + UDP-N-acetylmuramate => ADP + H+ + Phosphate + UDP-N-acetylmuramoyl-L-alanyl-D-gamma-glutamyl-meso-2,6-diaminopimelate-D-alanine in the cytosol. UDP-N-acetylmuramate:L-alanyl-gamma-D-glutamyl-meso-diaminopimelate-D-alanine ligase, encoded by k141_42_12.
- H2O + UDP-N-acetylmuramoyl-L-alanyl-D-gamma-glutamyl-meso-2,6-diaminopimelate-D-alanine => D-Alanine + UDP-N-acetylmuramoyl-L-alanyl-D-gamma-glutamyl-meso-2,6-diaminopimelate in the cytosol. UDP-N-acetylmuramoyl-L-alanyl-D-gamma-glutamyl-meso-2,6-diaminopimelate-D-alanine L,D-carboxypeptidase, no gene assigned.
- H2O + Two disacharide linked murein units, pentapeptide corsslinked tripeptide (A2pm->A2pm) (middle of chain) => Two linked disacharide pentapeptide and tripeptide murein units (uncrosslinked, middle of chain) in the periplasm. Murein L,D-endopeptidase (murein5px3p) (periplasm), no gene assigned.

Genes: k141_56_154, k141_13_5, k141_43_50, k141_43_53, k141_56_116, k141_43_49, k141_55_5, k141_42_12